# Histidine metabolism - Sporosarcina sp. P37
KEGG pathway spop00340
Organism: Sporosarcina sp. P37 (Prokaryotes > Bacteria > Bacilli > Sporosarcina)
Derived from the reference map by orthology, which does not show that the pathway is active here.
Class: Metabolism > Amino acid metabolism

Histidine biosynthesis, PRPP => histidine (module M00026, partly present)
(1) 5-Phospho-alpha-D-ribose 1-diphosphate <=> 1-(5-Phospho-D-ribosyl)-ATP. 1-(5-Phospho-D-ribosyl)-ATP + Diphosphate <=> ATP + 5-Phospho-alpha-D-ribose 1-diphosphate (R01071, EC 2.4.2.17). Catalysed by ATP phosphoribosyltransferase: SporoP37_03600; ATP phosphoribosyltransferase regulatory subunit: SporoP37_03605.
(2) 1-(5-Phospho-D-ribosyl)-ATP => Phosphoribosyl-AMP. 1-(5-Phospho-D-ribosyl)-ATP + H2O <=> Phosphoribosyl-AMP + Diphosphate (R04035, EC 3.6.1.31). Catalysed by phosphoribosyl-AMP cyclohydrolase / phosphoribosyl-ATP pyrophosphohydrolase: SporoP37_03575.
(3) Phosphoribosyl-AMP => 5-(5-Phospho-D-ribosylaminoformimino)-1-(5-phosphoribosyl)-imidazole-4-carboxamide. Phosphoribosyl-AMP + H2O <=> 5-(5-Phospho-D-ribosylaminoformimino)-1-(5-phosphoribosyl)-imidazole-4-carboxamide (R04037, EC 3.5.4.19). Catalysed by phosphoribosyl-AMP cyclohydrolase / phosphoribosyl-ATP pyrophosphohydrolase: SporoP37_03575.
(4) 5-(5-Phospho-D-ribosylaminoformimino)-1-(5-phosphoribosyl)-imidazole-4-carboxamide <=> N-(5'-Phospho-D-1'-ribulosylformimino)-5-amino-1-(5''-phospho-D-ribosyl)-4-imidazolecarboxamide (R04640, EC 5.3.1.16). Catalysed by phosphoribosylformimino-5-aminoimidazole carboxamide ribotide isomerase: SporoP37_03585.
(5) N-(5'-Phospho-D-1'-ribulosylformimino)-5-amino-1-(5''-phospho-D-ribosyl)-4-imidazolecarboxamide => D-erythro-1-(Imidazol-4-yl)glycerol 3-phosphate. N-(5'-Phospho-D-1'-ribulosylformimino)-5-amino-1-(5''-phospho-D-ribosyl)-4-imidazolecarboxamide + L-Glutamine <=> D-erythro-1-(Imidazol-4-yl)glycerol 3-phosphate + 1-(5'-Phosphoribosyl)-5-amino-4-imidazolecarboxamide + L-Glutamate (R04558, EC 4.3.2.10). Catalysed by imidazole glycerol-phosphate synthase subunit HisF: SporoP37_03580.
(6) D-erythro-1-(Imidazol-4-yl)glycerol 3-phosphate => 3-(Imidazol-4-yl)-2-oxopropyl phosphate. D-erythro-1-(Imidazol-4-yl)glycerol 3-phosphate <=> 3-(Imidazol-4-yl)-2-oxopropyl phosphate + H2O (R03457, EC 4.2.1.19). Catalysed by imidazoleglycerol-phosphate dehydratase: hisB (SporoP37_03590).
(7) 3-(Imidazol-4-yl)-2-oxopropyl phosphate <=> L-Histidinol phosphate. L-Histidinol phosphate + 2-Oxoglutarate <=> 3-(Imidazol-4-yl)-2-oxopropyl phosphate + L-Glutamate (R03243, EC 2.6.1.9). Catalysed by histidinol-phosphate aminotransferase: SporoP37_03570, SporoP37_15480.
(8) L-Histidinol phosphate => L-Histidinol. L-Histidinol phosphate + H2O <=> L-Histidinol + Orthophosphate (R03013, EC 3.1.3.15). Catalysed by histidinol-phosphatase (PHP family): SporoP37_03610.
(9) L-Histidinol => L-Histidinal. L-Histidinol + NAD+ <=> L-Histidinal + NADH + H+ (R03012, EC 1.1.1.23). Catalysed by histidinol dehydrogenase: SporoP37_03595.
(10) L-Histidinal => L-Histidine. L-Histidinal + H2O + NAD+ <=> L-Histidine + NADH + H+ (R01163, EC 1.1.1.23). Catalysed by histidinol dehydrogenase: SporoP37_03595.

Further reactions
- N-Formimino-L-glutamate => L-Glutamate. N-Formimino-L-glutamate + H2O <=> L-Glutamate + Formamide (R02285, EC 3.5.3.8). Catalysed by formiminoglutamase: SporoP37_10610.
- Imidazole-4-acetaldehyde => Imidazole-4-acetate. Imidazole-4-acetaldehyde + NAD+ + H2O <=> Imidazole-4-acetate + NADH + H+ (R04065, EC 1.2.1.3). Catalysed by aldehyde dehydrogenase (NAD+): SporoP37_01190, SporoP37_09290, SporoP37_13750.
